A KEGG organism pathway
Organism: Arcticibacterium luteifluviistationis (Prokaryotes > Bacteria > Bacteroidota > Arcticibacterium) (part 5 of 7)
Derived from the reference map by orthology, which does not show that the pathway is active here.

Further reactions:
AMP <=> Adenosine. AMP + H2O <=> Adenosine + Orthophosphate (R00183, EC 3.1.3.5). Catalysed by 5'/3'-nucleotidase: DJ013_01635.
Inosine <=> Hypoxanthine. Inosine + Orthophosphate <=> Hypoxanthine + alpha-D-Ribose 1-phosphate (R01863, EC 2.4.2.1). Catalysed by purine-nucleoside phosphorylase: DJ013_13105; purine/pyrimidine-nucleoside phosphorylase: DJ013_06970.
Thiamin monophosphate <=> Thiamine. Thiamin monophosphate + H2O <=> Thiamine + Orthophosphate (R02135, EC 3.1.3.1, 3.1.3.100). Catalysed by alkaline phosphatase: DJ013_13885, DJ013_13890; ribosome biogenesis GTPase / thiamine phosphate phosphatase: rsgA (DJ013_07445).
Thiamine <=> Thiamin diphosphate. ATP + Thiamine <=> AMP + Thiamin diphosphate (R00619, EC 2.7.6.2). Catalysed by thiamine pyrophosphokinase: DJ013_15250.
L-Tryptophan <=> Tryptamine. L-Tryptophan <=> Tryptamine + CO2 (R00685, EC 4.1.1.105, 4.1.1.28). Catalysed by aromatic-L-amino-acid/L-tryptophan decarboxylase: DJ013_02505.
2-trans,6-trans-Farnesal <=> Farnesoic acid. 2-trans,6-trans-Farnesal + NAD+ + H2O <=> Farnesoic acid + NADH + H+ (R08146, EC 1.2.1.3). Catalysed by aldehyde dehydrogenase (NAD+): DJ013_14920.
L-Threonine <=> 2-Oxobutanoate. L-Threonine <=> 2-Oxobutanoate + Ammonia (R00996, EC 4.3.1.19). Catalysed by threonine dehydratase: DJ013_17680.
(Gal)1 (GlcNAc)2 (S)1 <=> (Gal)1 (GlcNAc)1 (S)1. G13074 + H2O <=> G01391 + N-Acetyl-D-glucosamine (R07809, EC 3.2.1.52). Catalysed by hexosaminidase: DJ013_11715, DJ013_12530, DJ013_14180.
(Gal)1 (GlcNAc)2 (S)2 <=> (Gal)1 (GlcNAc)1 (S)1. G13073 + H2O <=> G01391 + N-Acetyl-D-glucosamine 6-sulfate (R07810, EC 3.2.1.52). Catalysed by hexosaminidase: DJ013_11715, DJ013_12530, DJ013_14180.
7,8-Dihydroneopterin 3'-triphosphate <=> 6-Pyruvoyltetrahydropterin. 7,8-Dihydroneopterin 3'-triphosphate <=> 6-Pyruvoyltetrahydropterin + Triphosphate (R04286, EC 4.2.3.12). Catalysed by 6-pyruvoyltetrahydropterin/6-carboxytetrahydropterin synthase: DJ013_01675, DJ013_07895.
L-Serine <=> O-Acetyl-L-serine. L-Serine + Acetyl-CoA <=> O-Acetyl-L-serine + CoA (R00586, EC 2.3.1.30). Catalysed by serine O-acetyltransferase: DJ013_07605, DJ013_07625, DJ013_21755.
L-Tyrosine <=> Tyramine. L-Tyrosine <=> Tyramine + CO2 (R00736, EC 4.1.1.25, 4.1.1.28). Catalysed by aromatic-L-amino-acid/L-tryptophan decarboxylase: DJ013_02505; tyrosine decarboxylase / aspartate 1-decarboxylase: DJ013_03305.
Ammonia <=> L-Glutamine. ATP + L-Glutamate + Ammonia <=> ADP + Orthophosphate + L-Glutamine (R00253, EC 6.3.1.2). Catalysed by glutamine synthetase: DJ013_01990.
N-Acetylornithine <=> L-Ornithine. N-Acetylornithine + H2O <=> Acetate + L-Ornithine (R00669, EC 3.5.1.16). Catalysed by acetylornithine deacetylase: DJ013_07195.
Propanoyl-CoA <=> Propenoyl-CoA. Propanoyl-CoA + Oxygen <=> Propenoyl-CoA + Hydrogen peroxide (R12356, EC 1.3.3.6). Catalysed by acyl-CoA oxidase: DJ013_21460.
L-Ribulose 5-phosphate <=> D-Xylulose 5-phosphate (R05850, EC 5.1.3.4). Catalysed by L-ribulose-5-phosphate 4-epimerase: araD (DJ013_15710).
(GalNAc)2 (GlcA)1 (LIdoA)1 (S)3 <=> (GalNAc)2 (GlcA)1 (LIdoA)1 (S)2. G13041 + H2O <=> G13042 + Sulfate (R07821, EC 3.1.6.13). Catalysed by iduronate 2-sulfatase: DJ013_02320, DJ013_04270, DJ013_06750.
L-Serine <=> Pyruvate. L-Serine <=> Pyruvate + Ammonia (R00220, EC 4.3.1.19). Catalysed by threonine dehydratase: DJ013_17680.
3-Aminopropanal <=> beta-Alanine. 3-Aminopropanal + NAD+ + H2O <=> beta-Alanine + NADH + H+ (R00904, EC 1.2.1.3). Catalysed by aldehyde dehydrogenase (NAD+): DJ013_14920.
L-Glutamate + L-Cysteine <=> gamma-L-Glutamyl-L-cysteine. ATP + L-Glutamate + L-Cysteine <=> ADP + Orthophosphate + gamma-L-Glutamyl-L-cysteine (R00894, EC 6.3.2.2). Catalysed by glutamate---cysteine ligase / carboxylate-amine ligase: DJ013_02095.
L-Histidine <=> Hercynine. L-Histidine + 3 S-Adenosyl-L-methionine + H+ <=> Hercynine + 3 S-Adenosyl-L-homocysteine (R01169, EC 2.1.1.44). Catalysed by L-histidine Nalpha-methyltransferase: egtD (DJ013_18510).
Decaprenol phosphate + UDP-N-acetyl-D-glucosamine <=> GlcNAc-pyrophosphoryldecaprenol. UDP-N-acetyl-D-glucosamine + Decaprenol phosphate <=> UMP + GlcNAc-pyrophosphoryldecaprenol (R12075, EC 2.7.8.35). Catalysed by UDP-GlcNAc:undecaprenyl-phosphate/decaprenyl-phosphate GlcNAc-1-phosphate transferase: DJ013_09560.
L-Arginine <=> Agmatine. L-Arginine <=> Agmatine + CO2 (R00566, EC 4.1.1.19). Catalysed by arginine decarboxylase: DJ013_08985.
D-Ribulose 5-phosphate + Formaldehyde <=> D-arabino-Hex-3-ulose 6-phosphate (R05338, EC 4.1.2.43). Catalysed by 3-hexulose-6-phosphate synthase: DJ013_10535.
5-Hydroxy-L-tryptophan <=> Serotonin. 5-Hydroxy-L-tryptophan <=> Serotonin + CO2 (R02701, EC 4.1.1.28). Catalysed by aromatic-L-amino-acid/L-tryptophan decarboxylase: DJ013_02505.
3,4-Dihydroxy-L-phenylalanine <=> Dopamine. 3,4-Dihydroxy-L-phenylalanine <=> Dopamine + CO2 (R02080, EC 4.1.1.28). Catalysed by aromatic-L-amino-acid/L-tryptophan decarboxylase: DJ013_02505.
(S)-Malate <=> Pyruvate + CO2. (S)-Malate + NADP+ <=> Pyruvate + CO2 + NADPH + H+ (R00216, EC 1.1.1.40). Catalysed by malate dehydrogenase (oxaloacetate-decarboxylating)(NADP+): DJ013_03280.
2-Oxo-2,3-dihydrofuran-5-acetate <=> 3-Oxoadipate. 2-Oxo-2,3-dihydrofuran-5-acetate + H2O <=> 3-Oxoadipate (R02991, EC 3.1.1.24). Catalysed by 3-oxoadipate enol-lactonase: pcaD (DJ013_20515).
1-Acyl-sn-glycerol 3-phosphate <=> Phosphatidate. Phosphatidate + CoA <=> 1-Acyl-sn-glycerol 3-phosphate + Acyl-CoA (R02241, EC 2.3.1.51). Catalysed by 1-acyl-sn-glycerol-3-phosphate acyltransferase: DJ013_16330, DJ013_16935, DJ013_21820.
4-Amino-5-hydroxymethyl-2-methylpyrimidine diphosphate + 4-Methyl-5-(2-phosphooxyethyl)thiazole <=> Thiamin monophosphate. 4-Amino-5-hydroxymethyl-2-methylpyrimidine diphosphate + 4-Methyl-5-(2-phosphooxyethyl)thiazole <=> Diphosphate + Thiamin monophosphate (R03223, EC 2.5.1.3). Catalysed by thiamine-phosphate pyrophosphorylase: DJ013_04345.
alpha-Carotene <=> Zeinoxanthin. alpha-Carotene + 2 Reduced ferredoxin + H+ + Oxygen <=> Zeinoxanthin + 2 Oxidized ferredoxin + H2O (R07530, EC 1.14.15.24). Catalysed by beta-carotene 3-hydroxylase: DJ013_12920.
Canthaxanthin <=> Phoenicoxanthin. Canthaxanthin + 2 Reduced ferredoxin + H+ + Oxygen <=> Phoenicoxanthin + 2 Oxidized ferredoxin + H2O (R07568, EC 1.14.15.24). Catalysed by beta-carotene 3-hydroxylase: DJ013_12920.
Phoenicoxanthin <=> Astaxanthin. Phoenicoxanthin + 2 Reduced ferredoxin + H+ + Oxygen <=> Astaxanthin + 2 Oxidized ferredoxin + H2O (R07572, EC 1.14.15.24). Catalysed by beta-carotene 3-hydroxylase: DJ013_12920.
1,6-Anhydro-N-acetyl-beta-muramate <=> N-Acetylmuramic acid 6-phosphate. ATP + 1,6-Anhydro-N-acetyl-beta-muramate + H2O <=> ADP + N-Acetylmuramic acid 6-phosphate (R12755, EC 2.7.1.170). Catalysed by anhydro-N-acetylmuramic acid kinase: DJ013_16815.
Succinate semialdehyde <=> Succinate. Succinate semialdehyde + NAD+ + H2O <=> Succinate + NADH + H+ (R00713, EC 1.2.1.16). Catalysed by succinate-semialdehyde dehydrogenase / glutarate-semialdehyde dehydrogenase: DJ013_18170.
Succinate semialdehyde <=> Succinate. Succinate semialdehyde + NADP+ + H2O <=> Succinate + NADPH + H+ (R00714, EC 1.2.1.16, 1.2.1.79). Catalysed by succinate-semialdehyde dehydrogenase / glutarate-semialdehyde dehydrogenase: DJ013_18170.
alpha-D-Glucose 6-phosphate <=> D-Glucose 1-phosphate. D-Glucose 1-phosphate <=> alpha-D-Glucose 6-phosphate (R00959, EC 5.4.2.2). Catalysed by phosphoglucomutase: DJ013_08010.
L-Arogenate <=> L-Phenylalanine. L-Arogenate <=> L-Phenylalanine + H2O + CO2 (R00691, EC 4.2.1.51). Catalysed by chorismate mutase / prephenate dehydratase: DJ013_03790.
myo-Inositol <=> D-Glucuronate. myo-Inositol + Oxygen <=> D-Glucuronate + H2O (R01184, EC 1.13.99.1). Catalysed by inositol oxygenase: DJ013_04520.
D-Glucose 1-phosphate <=> D-Glucose 6-phosphate (R08639, EC 5.4.2.2). Catalysed by phosphoglucomutase: DJ013_08010.
Thiosulfate <=> Tetrathionate. 2 Thiosulfate + 2 Ferricytochrome c <=> Tetrathionate + 2 Ferrocytochrome c (R00029, EC 1.8.2.2). Catalysed by thiosulfate dehydrogenase: DJ013_03195.
Hexadecanoic acid <=> Palmitoyl-CoA. ATP + Hexadecanoic acid + CoA <=> AMP + Palmitoyl-CoA + Diphosphate (R01280, EC 6.2.1.3). Catalysed by long-chain-fatty-acid---CoA ligase: DJ013_07885, DJ013_14835, DJ013_14925, DJ013_19585.
Ubiquinone + NADH + H+ => Ubiquinol + NAD+. Ubiquinone + NADH + H+ + 4 H+ <=> Ubiquinol + NAD+ + 4 H+ (R11945, EC 7.1.1.2). Catalysed by NADH-quinone oxidoreductase subunit A: DJ013_18690, DJ013_21365; NADH-quinone oxidoreductase subunit B: DJ013_18685, DJ013_21370; NADH-quinone oxidoreductase subunit C: DJ013_20940, DJ013_21375; NADH-quinone oxidoreductase subunit D: DJ013_18755, DJ013_21380; NADH-quinone oxidoreductase subunit E: DJ013_21385; NADH-quinone oxidoreductase subunit F: DJ013_21390; NADH-quinone oxidoreductase subunit G: DJ013_21400; NADH-quinone oxidoreductase subunit H: DJ013_12395, DJ013_21405; NADH-quinone oxidoreductase subunit I: DJ013_21410; NADH-quinone oxidoreductase subunit J: DJ013_20585, DJ013_21415; NADH-quinone oxidoreductase subunit K: DJ013_15340, DJ013_20580; NADH-quinone oxidoreductase subunit L: DJ013_06685, DJ013_15335; NADH-quinone oxidoreductase subunit M: DJ013_06680, DJ013_15330; NADH-quinone oxidoreductase subunit N: DJ013_06675, DJ013_15325.
D-Ribose 5-phosphate <=> 5-Phospho-alpha-D-ribose 1-diphosphate. ATP + D-Ribose 5-phosphate <=> AMP + 5-Phospho-alpha-D-ribose 1-diphosphate (R01049, EC 2.7.6.1). Catalysed by ribose-phosphate pyrophosphokinase: DJ013_05375.
Plastoquinol + Oxidized plastocyanin => Plastoquinone + Reduced plastocyanin. Plastoquinol + 2 Oxidized plastocyanin + 2 H+ <=> Plastoquinone + 2 Reduced plastocyanin + 4 H+ (R03817, EC 7.1.1.6). Catalysed by cytochrome b6-f complex iron-sulfur subunit: DJ013_12055.
2-Oxoadipate <=> Glutaryl-CoA. 2-Oxoadipate + CoA + NAD+ <=> Glutaryl-CoA + CO2 + NADH + H+ (R01933, EC 1.2.1.-). Catalysed by dihydrolipoyl dehydrogenase: lpdA; 2-oxoglutarate dehydrogenase E2 component (dihydrolipoamide succinyltransferase): DJ013_03180, DJ013_08165.
Malonyl-[acyl-carrier protein] + Hexadecanoyl-[acp] <=> 3-Oxostearoyl-[acp]. Hexadecanoyl-[acp] + Malonyl-[acyl-carrier protein] <=> 3-Oxostearoyl-[acp] + Acyl-carrier protein + CO2 (R07762, EC 2.3.1.179, 2.3.1.41). Catalysed by 3-oxoacyl-[acyl-carrier-protein] synthase I: DJ013_13725, DJ013_13750; 3-oxoacyl-[acyl-carrier-protein] synthase II: DJ013_13710, fabF.
3-Oxostearoyl-[acp] <=> (3R)-3-Hydroxyoctadecanoyl-[acyl-carrier protein]. 3-Oxostearoyl-[acp] + NADPH + H+ <=> (3R)-3-Hydroxyoctadecanoyl-[acyl-carrier protein] + NADP+ (R07763, EC 1.1.1.100). Catalysed by 3-oxoacyl-[acyl-carrier protein] reductase: fabG, DJ013_04235, DJ013_07255, DJ013_09510, DJ013_13760, DJ013_20480, DJ013_20525.
(3R)-3-Hydroxyoctadecanoyl-[acyl-carrier protein] <=> (2E)-Octadecenoyl-[acp]. (3R)-3-Hydroxyoctadecanoyl-[acyl-carrier protein] <=> (2E)-Octadecenoyl-[acp] + H2O (R07764, EC 2.3.1.-, 4.2.1.-). Catalysed by 3-hydroxyacyl-[acyl-carrier-protein] dehydratase: DJ013_13685.
(2E)-Octadecenoyl-[acp] <=> Octadecanoyl-[acyl-carrier protein]. (2E)-Octadecenoyl-[acp] + NADH + H+ <=> Octadecanoyl-[acyl-carrier protein] + NAD+ (R07765, EC 1.3.1.9). Catalysed by enoyl-[acyl-carrier protein] reductase I: DJ013_17635.
Links beta-Carotene and Zeaxanthin. beta-Carotene + 4 Reduced ferredoxin + 2 H+ + 2 Oxygen <=> Zeaxanthin + 4 Oxidized ferredoxin + 2 H2O (R09747, EC 1.14.15.24). Catalysed by beta-carotene 3-hydroxylase: DJ013_12920.
Acyl-carrier protein <=> Pantetheine 4'-phosphate. Acyl-carrier protein + H2O <=> Pantetheine 4'-phosphate + Apo-[acyl-carrier protein] (R01623, EC 3.1.4.14). Catalysed by acyl carrier protein phosphodiesterase: DJ013_01275.
Hexadecanoyl-[acp] <=> Hexadecenoyl-[acyl-carrier protein]. Hexadecanoyl-[acp] + 2 Reduced ferredoxin + Oxygen + 2 H+ <=> Hexadecenoyl-[acyl-carrier protein] + 2 Oxidized ferredoxin + 2 H2O (R08161, EC 1.14.19.2). Catalysed by acyl-[acyl-carrier protein] desaturase: DJ013_21815.
Crotonoyl-CoA <=> Butanoyl-CoA. Butanoyl-CoA + NAD+ <=> Crotonoyl-CoA + NADH + H+ (R01171, EC 1.3.1.44). Catalysed by enoyl-[acyl-carrier protein] reductase / trans-2-enoyl-CoA reductase (NAD+): DJ013_04570.
Propanoyl-CoA <=> Propanoyl phosphate. Propanoyl-CoA + Orthophosphate <=> Propanoyl phosphate + CoA (R00921, EC 2.3.1.8). Catalysed by phosphate acetyltransferase: DJ013_02685.
Propanoyl-CoA <=> 2-Methylacetoacetyl-CoA. Propanoyl-CoA + Acetyl-CoA <=> CoA + 2-Methylacetoacetyl-CoA (R00927, EC 2.3.1.16). Catalysed by acetyl-CoA acyltransferase: DJ013_15475.
2,5-Dichloro-4-oxohex-2-enedioate <=> 2,5-Dichloro-carboxymethylenebut-2-en-4-olide. 2,5-Dichloro-carboxymethylenebut-2-en-4-olide + H2O <=> 2,5-Dichloro-4-oxohex-2-enedioate (R06835, EC 3.1.1.45). Catalysed by carboxymethylenebutenolidase: DJ013_06985, DJ013_13225.
L-Glutamate <=> L-Glutamine. L-Glutamine + H2O <=> L-Glutamate + Ammonia (R00256, EC 3.5.1.2, 6.3.5.5). Catalysed by glutaminase: DJ013_13875; carbamoyl-phosphate synthase large subunit: DJ013_04900; carbamoyl-phosphate synthase small subunit: DJ013_10700.
2-Oxoglutaramate <=> 2-Oxoglutarate. 2-Oxoglutaramate + H2O <=> 2-Oxoglutarate + Ammonia (R00269, EC 3.5.1.3). Catalysed by omega-amidase: DJ013_17285.
L-Glutamate <=> D-Glutamate (R00260, EC 5.1.1.3). Catalysed by glutamate racemase: murI (DJ013_07815).
2-Oxoglutarate <=> L-Glutamate. 2 L-Glutamate + NADP+ <=> L-Glutamine + 2-Oxoglutarate + NADPH + H+ (R00114, EC 1.4.1.13). Catalysed by glutamate synthase (NADPH) large chain: DJ013_10615; glutamate synthase (NADPH) small chain: gltD.
L-Glutamate <=> (S)-1-Pyrroline-5-carboxylate. (S)-1-Pyrroline-5-carboxylate + NAD+ + 2 H2O <=> L-Glutamate + NADH + H+ (R00707, EC 1.2.1.88). Catalysed by RHH-type transcriptional regulator, proline utilization regulon repressor / proline dehydrogenase / delta 1-pyrroline-5-carboxylate dehydrogenase: DJ013_10990.
Glycine + 2-Oxoglutarate <=> Glyoxylate + L-Glutamate. Glycine + H2O + Oxygen <=> Glyoxylate + Ammonia + Hydrogen peroxide (R00366, EC 1.4.3.3). Catalysed by D-amino-acid oxidase: DJ013_03550.
(4R)-4-Hydroxy-2-oxoglutarate <=> L-erythro-4-Hydroxyglutamate. L-erythro-4-Hydroxyglutamate + 2-Oxoglutarate <=> (4R)-4-Hydroxy-2-oxoglutarate + L-Glutamate (R05052, EC 2.6.1.1). Catalysed by aspartate aminotransferase: DJ013_15660.
L-erythro-4-Hydroxyglutamate <=> L-1-Pyrroline-3-hydroxy-5-carboxylate. L-1-Pyrroline-3-hydroxy-5-carboxylate + NAD+ + 2 H2O <=> L-erythro-4-Hydroxyglutamate + NADH + H+ (R04444, EC 1.2.1.88). Catalysed by RHH-type transcriptional regulator, proline utilization regulon repressor / proline dehydrogenase / delta 1-pyrroline-5-carboxylate dehydrogenase: DJ013_10990.
L-erythro-4-Hydroxyglutamate <=> L-1-Pyrroline-3-hydroxy-5-carboxylate. L-1-Pyrroline-3-hydroxy-5-carboxylate + NADP+ + 2 H2O <=> L-erythro-4-Hydroxyglutamate + NADPH + H+ (R04445, EC 1.2.1.88). Catalysed by RHH-type transcriptional regulator, proline utilization regulon repressor / proline dehydrogenase / delta 1-pyrroline-5-carboxylate dehydrogenase: DJ013_10990.
L-erythro-4-Hydroxyglutamate <=> L-4-Hydroxyglutamate semialdehyde. L-erythro-4-Hydroxyglutamate + NADH + H+ <=> L-4-Hydroxyglutamate semialdehyde + NAD+ + H2O (R05051, EC 1.2.1.88). Catalysed by RHH-type transcriptional regulator, proline utilization regulon repressor / proline dehydrogenase / delta 1-pyrroline-5-carboxylate dehydrogenase: DJ013_10990.
Glycolaldehyde <=> Glycolate. Glycolaldehyde + NAD+ + H2O <=> Glycolate + NADH + H+ (R01333, EC 1.2.1.21). Catalysed by lactaldehyde dehydrogenase / glycolaldehyde dehydrogenase: DJ013_00560.
Hydroxypyruvate <=> 2-Hydroxy-3-oxopropanoate (R01394, EC 5.3.1.22). Catalysed by hydroxypyruvate isomerase: DJ013_08115, DJ013_15165, DJ013_19185.
Glycine <=> L-2-Amino-3-oxobutanoic acid. Acetyl-CoA + Glycine <=> CoA + L-2-Amino-3-oxobutanoic acid (R00371, EC 2.3.1.29). Catalysed by glycine C-acetyltransferase: DJ013_12265, kbl (DJ013_18010).
Glycine <=> L-Threonine. L-Threonine <=> Glycine + Acetaldehyde (R00751, EC 4.1.2.48). Catalysed by threonine aldolase: DJ013_11635.
L-Aspartate <=> D-Aspartate (R00491, EC 5.1.1.13). Catalysed by aspartate racemase: DJ013_04640.
Acetate <=> Acetyl adenylate. ATP + Acetate <=> Diphosphate + Acetyl adenylate (R00316, EC 6.2.1.1). Catalysed by acetyl-CoA synthetase: acs.
Acetyl adenylate <=> Acetyl-CoA. Acetyl adenylate + CoA <=> AMP + Acetyl-CoA (R00236, EC 6.2.1.1). Catalysed by acetyl-CoA synthetase: acs.
Acetaldehyde <=> Acetate. Acetaldehyde + NAD+ + H2O <=> Acetate + NADH + H+ (R00710, EC 1.2.1.3). Catalysed by aldehyde dehydrogenase (NAD+): DJ013_14920.
alpha-D-Ribose 1,2-cyclic phosphate 5-phosphate <=> D-Ribose 1,5-bisphosphate. alpha-D-Ribose 1,2-cyclic phosphate 5-phosphate + H2O <=> D-Ribose 1,5-bisphosphate (R10205, EC 3.1.4.55). Catalysed by phosphoribosyl 1,2-cyclic phosphate phosphodiesterase: DJ013_13305.
Methylglyoxal <=> Pyruvate. Methylglyoxal + NAD+ + H2O <=> Pyruvate + NADH + H+ (R00203, EC 1.2.1.22). Catalysed by lactaldehyde dehydrogenase / glycolaldehyde dehydrogenase: DJ013_00560.
Pyruvate <=> Acetyl-CoA. Pyruvate + CoA + NAD+ <=> Acetyl-CoA + CO2 + NADH + H+ (R00209, EC 1.2.1.104). Catalysed by pyruvate dehydrogenase E1 component subunit alpha: pdhA (DJ013_16710); pyruvate dehydrogenase E1 component subunit beta: DJ013_05305; dihydrolipoyl dehydrogenase: lpdA; pyruvate dehydrogenase E2 component (dihydrolipoyllysine-residue acetyltransferase): DJ013_04715.
Pyruvate <=> (R)-Lactate. (R)-Lactate + NAD+ <=> Pyruvate + NADH + H+ (R00704, EC 1.1.1.28). Catalysed by D-lactate dehydrogenase: DJ013_11740.
Pyruvate <=> L-Cysteine. L-Cysteine + H2O <=> Hydrogen sulfide + Pyruvate + Ammonia (R00782, EC 4.4.1.13). Catalysed by cysteine-S-conjugate beta-lyase: DJ013_09005.
L-Cystine <=> Thiocysteine. L-Cystine + H2O <=> Pyruvate + Ammonia + Thiocysteine (R02408, EC 4.4.1.13). Catalysed by cysteine-S-conjugate beta-lyase: DJ013_09005.
L-Cysteate <=> 3-Sulfopyruvate. L-Cysteate + 2-Oxoglutarate <=> 3-Sulfopyruvate + L-Glutamate (R02433, EC 2.6.1.1). Catalysed by aspartate aminotransferase: DJ013_15660.
D-Alanine <=> D-Alanyl-D-alanine. ATP + 2 D-Alanine <=> ADP + Orthophosphate + D-Alanyl-D-alanine (R01150, EC 6.3.2.4). Catalysed by D-alanine-D-alanine ligase: DJ013_19555.
Pyruvate <=> Mercaptopyruvate. Mercaptopyruvate + Thioredoxin <=> Hydrogen sulfide + Pyruvate + Thioredoxin disulfide (R03105, EC 2.8.1.2). Catalysed by thiosulfate/3-mercaptopyruvate sulfurtransferase: DJ013_13560.
Pyruvate <=> Acetate. Pyruvate + Ubiquinone + H2O <=> Acetate + Ubiquinol + CO2 (R03145, EC 1.2.5.1). Catalysed by pyruvate dehydrogenase (quinone): DJ013_10165.
3-Sulfinylpyruvate <=> 3-Sulfino-L-alanine. 3-Sulfino-L-alanine + 2-Oxoglutarate <=> 3-Sulfinylpyruvate + L-Glutamate (R02619, EC 2.6.1.1). Catalysed by aspartate aminotransferase: DJ013_15660.
L-Cysteine + [Enzyme]-cysteine <=> [Enzyme]-S-sulfanylcysteine. [Enzyme]-cysteine + L-Cysteine <=> [Enzyme]-S-sulfanylcysteine + L-Alanine (R07460, EC 2.8.1.7). Catalysed by cysteine desulfurase: DJ013_06255, DJ013_15725.
Mercaptopyruvate <=> L-Cysteine. L-Cysteine + 2-Oxoglutarate <=> Mercaptopyruvate + Glutamate (R00896, EC 2.6.1.1). Catalysed by aspartate aminotransferase: DJ013_15660.
Phosphoenolpyruvate <=> Pyruvate. Nucleoside triphosphate + Pyruvate <=> NDP + Phosphoenolpyruvate (R02320, EC 2.7.1.40). Catalysed by pyruvate kinase: pyk.
Oxaloacetate <=> L-Aspartate. L-Aspartate + H2O + Oxygen <=> Oxaloacetate + Ammonia + Hydrogen peroxide (R00357, EC 1.4.3.16). Catalysed by L-aspartate oxidase: DJ013_07170.
Glycine + Glyoxylate <=> D-erythro-3-Hydroxyaspartate. D-erythro-3-Hydroxyaspartate <=> Glycine + Glyoxylate (R09718, EC 4.1.3.41). Catalysed by 3-hydroxy-D-aspartate aldolase: DJ013_22025.
Glyoxylate <=> Glycolate. Glycolate + NAD+ <=> Glyoxylate + NADH + H+ (R00717, EC 1.1.1.26, 1.1.1.29). Catalysed by glyoxylate reductase: DJ013_05910; glycerate dehydrogenase: DJ013_15850.
2-Oxoglutarate <=> Succinyl-CoA. 2-Oxoglutarate + CoA + NAD+ <=> Succinyl-CoA + CO2 + NADH + H+ (R08549, EC 1.2.1.105). Catalysed by 2-oxoglutarate dehydrogenase E1 component: DJ013_08170; dihydrolipoyl dehydrogenase: lpdA; 2-oxoglutarate dehydrogenase E2 component (dihydrolipoamide succinyltransferase): DJ013_03180, DJ013_08165.
D-Glutamate <=> D-Glutamine. D-Glutamine + H2O <=> D-Glutamate + Ammonia (R01579, EC 3.5.1.2). Catalysed by glutaminase: DJ013_13875.
2-Hydroxy-2,4-pentadienoate <=> 2-Hydroxy-6-oxonona-2,4-diene-1,9-dioate. 2-Hydroxy-2,4-pentadienoate + Succinate <=> 2-Hydroxy-6-oxonona-2,4-diene-1,9-dioate + H2O (R02603, EC 3.7.1.14). Catalysed by 2-hydroxy-6-oxonona-2,4-dienedioate hydrolase: DJ013_00860.
2-Methylpropanoyl-CoA <=> 2-Methylprop-2-enoyl-CoA. 2-Methylpropanoyl-CoA + Acceptor <=> 2-Methylprop-2-enoyl-CoA + Reduced acceptor (R02661, EC 1.3.8.7). Catalysed by acyl-CoA dehydrogenase: DJ013_12825.
(S)-Methylmalonate semialdehyde <=> Methylmalonate. (S)-Methylmalonate semialdehyde + NAD+ + H2O <=> Methylmalonate + NADH + H+ (R03869, EC 1.2.1.3). Catalysed by aldehyde dehydrogenase (NAD+): DJ013_14920.
D-Phenylalanine <=> Phenylpyruvate. D-Phenylalanine + H2O + Quinone <=> Phenylpyruvate + Ammonia + Hydroquinone (R01374, EC 1.4.5.1). Catalysed by D-amino-acid dehydrogenase: DJ013_13150.
3-Fumarylpyruvate <=> Fumarate + Pyruvate. 3-Fumarylpyruvate + H2O <=> Fumarate + Pyruvate (R01085, EC 3.7.1.20). Catalysed by fumarylpyruvate hydrolase: DJ013_07280.
L-Phenylalanine <=> 2-Phenylacetamide. L-Phenylalanine + Oxygen <=> 2-Phenylacetamide + CO2 (R00698, EC 1.11.1.21). Catalysed by catalase-peroxidase: katG (DJ013_04250).
L-Phenylalanine <=> Phenethylamine. L-Phenylalanine <=> Phenethylamine + CO2 (R00699, EC 4.1.1.28). Catalysed by aromatic-L-amino-acid/L-tryptophan decarboxylase: DJ013_02505.
Mandelonitrile <=> Prunasin. Prunasin + H2O <=> Mandelonitrile + D-Glucose (R02558, EC 3.2.1.21). Catalysed by beta-glucosidase: DJ013_14660.
Prunasin <=> Amygdalin. Prunasin + D-Glucose <=> Amygdalin + H2O (R02985, EC 3.2.1.21). Catalysed by beta-glucosidase: DJ013_14660.
Isoquercitrin <=> Rutin. Rutin + H2O <=> Isoquercitrin + beta-L-Rhamnose (R13063, EC 3.2.1.40). Catalysed by alpha-L-rhamnosidase: DJ013_04545, DJ013_08750.
Quercetin <=> Isoquercitrin. Isoquercitrin + H2O <=> Quercetin + beta-D-Glucose (R13065, EC 3.2.1.21). Catalysed by beta-glucosidase: DJ013_14660.
4-Coumaryl alcohol <=> p-Hydroxyphenyl lignin (R04007, EC 1.11.1.21). Catalysed by catalase-peroxidase: katG.
Coniferyl alcohol <=> Guaiacyl lignin (R02596, EC 1.11.1.21). Catalysed by catalase-peroxidase: katG.
Sinapyl alcohol <=> Syringyl lignin (R03919, EC 1.11.1.21). Catalysed by catalase-peroxidase: katG.
Itaconate <=> Itaconyl-CoA. ATP + Itaconate + CoA <=> ADP + Orthophosphate + Itaconyl-CoA (R02404, EC 6.2.1.5). Catalysed by succinyl-CoA synthetase alpha subunit: DJ013_12895; succinyl-CoA synthetase beta subunit: DJ013_09690.
Glycerone phosphate <=> Methylglyoxal. Glycerone phosphate <=> Methylglyoxal + Orthophosphate (R01016, EC 4.2.3.3). Catalysed by methylglyoxal synthase: DJ013_13015.
D-Ribulose 5-phosphate <=> D-Ribulose. ATP + D-Ribulose <=> ADP + D-Ribulose 5-phosphate (R01526, EC 2.7.1.16). Catalysed by L-ribulokinase: DJ013_16245.
GTP <=> Guanosine 3'-diphosphate 5'-triphosphate. ATP + GTP <=> AMP + Guanosine 3'-diphosphate 5'-triphosphate (R00429, EC 2.7.6.5). Catalysed by GTP diphosphokinase / guanosine-3',5'-bis(diphosphate) 3'-diphosphatase: DJ013_06450.
Guanosine 3'-diphosphate 5'-triphosphate <=> Guanosine 3',5'-bis(diphosphate). Guanosine 3'-diphosphate 5'-triphosphate + H2O <=> Guanosine 3',5'-bis(diphosphate) + Orthophosphate (R03409, EC 3.6.1.11, 3.6.1.40). Catalysed by exopolyphosphatase / guanosine-5'-triphosphate,3'-diphosphate pyrophosphatase: DJ013_04885.
Guanosine 3',5'-bis(diphosphate) <=> GDP. Guanosine 3',5'-bis(diphosphate) + H2O <=> GDP + Diphosphate (R00336, EC 3.1.7.2). Catalysed by GTP diphosphokinase / guanosine-3',5'-bis(diphosphate) 3'-diphosphatase: DJ013_06450.
GDP <=> GTP. GTP + Pyruvate <=> GDP + Phosphoenolpyruvate (R00430, EC 2.7.1.40). Catalysed by pyruvate kinase: pyk.
GTP <=> 3',5'-Cyclic GMP. GTP <=> 3',5'-Cyclic GMP + Diphosphate (R00434, EC 4.6.1.1). Catalysed by adenylate cyclase: DJ013_01845.
Guanine <=> GMP. GMP + Diphosphate <=> Guanine + 5-Phospho-alpha-D-ribose 1-diphosphate (R01229, EC 2.4.2.8). Catalysed by hypoxanthine phosphoribosyltransferase: hpt (DJ013_09300).
Xanthine <=> Xanthosine 5'-phosphate. Xanthosine 5'-phosphate + Diphosphate <=> Xanthine + 5-Phospho-alpha-D-ribose 1-diphosphate (R02142, EC 2.4.2.8). Catalysed by hypoxanthine phosphoribosyltransferase: hpt.
Xanthosine 5'-phosphate <=> Xanthosine. Xanthosine 5'-phosphate + H2O <=> Xanthosine + Orthophosphate (R02719, EC 3.1.3.5). Catalysed by 5'/3'-nucleotidase: DJ013_01635.
Xanthosine <=> Xanthine. Xanthosine + Orthophosphate <=> Xanthine + alpha-D-Ribose 1-phosphate (R02297, EC 2.4.2.1). Catalysed by purine-nucleoside phosphorylase: DJ013_13105; purine/pyrimidine-nucleoside phosphorylase: DJ013_06970.
dGTP <=> dGMP. dGTP + H2O <=> dGMP + Diphosphate (R01855, EC 3.6.1.-). Catalysed by XTP/dITP diphosphohydrolase: DJ013_16650.
dGTP <=> Deoxyguanosine. dGTP + H2O <=> Deoxyguanosine + Triphosphate (R01856, EC 3.1.5.1). Catalysed by dGTPase: DJ013_19335.
Deoxyguanosine <=> dGMP. dGMP + H2O <=> Deoxyguanosine + Orthophosphate (R01968, EC 3.1.3.5). Catalysed by 5'/3'-nucleotidase: DJ013_01635.
Deoxyguanosine <=> Guanine. Deoxyguanosine + Orthophosphate <=> Guanine + 2-Deoxy-D-ribose 1-phosphate (R01969, EC 2.4.2.1). Catalysed by purine-nucleoside phosphorylase: DJ013_13105.
Dihydrofolate <=> Folate. Dihydrofolate + NAD+ <=> Folate + NADH + H+ (R02235, EC 1.5.1.3). Catalysed by dihydrofolate reductase: DJ013_21975.
Folate <=> Tetrahydrofolate. Tetrahydrofolate + 2 NAD+ <=> Folate + 2 NADH + 2 H+ (R00937, EC 1.5.1.3). Catalysed by dihydrofolate reductase: DJ013_21975.
Tetrahydrofolate <=> 10-Formyltetrahydrofolate. 10-Formyltetrahydrofolate + H2O <=> Formate + Tetrahydrofolate (R00944, EC 3.5.1.10). Catalysed by formyltetrahydrofolate deformylase: purU (DJ013_17850).
Folinic acid <=> 5,10-Methenyltetrahydrofolate. ATP + Folinic acid + H+ <=> ADP + Orthophosphate + 5,10-Methenyltetrahydrofolate (R02301, EC 6.3.3.2). Catalysed by 5-formyltetrahydrofolate cyclo-ligase: DJ013_16740.
Tetrahydrofolate <=> 10-Formyltetrahydrofolate. L-Methionyl-tRNA + 10-Formyltetrahydrofolate <=> Tetrahydrofolate + N-Formylmethionyl-tRNA (R03940, EC 2.1.2.9). Catalysed by methionyl-tRNA formyltransferase: DJ013_14790.
Tetrahydrofolate <=> 5,10-Methenyltetrahydrofolate. 5'-Phosphoribosylglycinamide + 5,10-Methenyltetrahydrofolate + H2O <=> 5'-Phosphoribosyl-N-formylglycinamide + Tetrahydrofolate (R04326, EC 2.1.2.2). Catalysed by phosphoribosylglycinamide formyltransferase 1: purN.
Folate <=> Tetrahydrofolate. Tetrahydrofolate + 2 NADP+ <=> Folate + 2 NADPH + 2 H+ (R00940, EC 1.5.1.3). Catalysed by dihydrofolate reductase: DJ013_21975.
Dihydrofolate <=> Folate. Dihydrofolate + NADP+ <=> Folate + NADPH + H+ (R02236, EC 1.5.1.3). Catalysed by dihydrofolate reductase: DJ013_21975.
L-Methionine <=> Methanethiol. O-Acetyl-L-homoserine + Methanethiol <=> L-Methionine + Acetate (R00651, EC 2.5.1.49). Catalysed by O-acetylhomoserine (thiol)-lyase: DJ013_21285.
Thiosulfate <=> Sulfite. Thiosulfate + Cyanide ion <=> Sulfite + Thiocyanate (R01931, EC 2.8.1.1). Catalysed by thiosulfate/3-mercaptopyruvate sulfurtransferase: DJ013_13560.
AMP <=> Adenine. AMP + H2O <=> Adenine + D-Ribose 5-phosphate (R00182, EC 3.2.2.4). Catalysed by AMP nucleosidase: DJ013_07360.
Adenosine <=> Adenine. Adenosine + Orthophosphate <=> Adenine + alpha-D-Ribose 1-phosphate (R01561, EC 2.4.2.1). Catalysed by purine-nucleoside phosphorylase: DJ013_13105; purine/pyrimidine-nucleoside phosphorylase: DJ013_06970.
ATP <=> 3',5'-Cyclic AMP. ATP <=> 3',5'-Cyclic AMP + Diphosphate (R00089, EC 4.6.1.1). Catalysed by adenylate cyclase: DJ013_01845.
dATP <=> dADP. dATP + Pyruvate <=> dADP + Phosphoenolpyruvate (R01138, EC 2.7.1.40). Catalysed by pyruvate kinase: pyk.
dADP <=> dAMP. ATP + dAMP <=> ADP + dADP (R01547, EC 2.7.4.3). Catalysed by adenylate kinase: DJ013_21350.
dAMP <=> Deoxyadenosine. dAMP + H2O <=> Deoxyadenosine + Orthophosphate (R02088, EC 3.1.3.5). Catalysed by 5'/3'-nucleotidase: DJ013_01635.
Deoxyadenosine <=> Adenine. Deoxyadenosine + Orthophosphate <=> Adenine + 2-Deoxy-D-ribose 1-phosphate (R02557, EC 2.4.2.1). Catalysed by purine-nucleoside phosphorylase: DJ013_13105.
dAMP <=> Deoxyadenosine. ATP + Deoxyadenosine <=> ADP + dAMP (R02089, EC 2.7.1.76). Catalysed by deoxyadenosine/deoxycytidine kinase: DJ013_01620.
Sulfite <=> Sulfate. Sulfite + Oxygen + H2O <=> Sulfate + Hydrogen peroxide (R00533, EC 1.8.3.1). Catalysed by sulfite oxidase: DJ013_18135.
Methanethiol <=> Dimethyl sulfide. S-Adenosyl-L-methionine + Methanethiol <=> S-Adenosyl-L-homocysteine + Dimethyl sulfide (R11546, EC 2.1.1.334). Catalysed by methanethiol S-methyltransferase: DJ013_21900.
Cob(I)yrinate a,c diamide <=> Adenosyl cobyrinate a,c diamide. Cob(I)yrinate a,c diamide + ATP <=> Adenosyl cobyrinate a,c diamide + Triphosphate (R05220, EC 2.5.1.17). Catalysed by cob(I)alamin adenosyltransferase: DJ013_17810.
Hypoxanthine <=> Adenine. Adenine + H2O <=> Hypoxanthine + Ammonia (R01244, EC 3.5.4.2). Catalysed by adenine deaminase: ade (DJ013_07185).
Hypoxanthine <=> Deoxyinosine. Deoxyinosine + Orthophosphate <=> Hypoxanthine + 2-Deoxy-D-ribose 1-phosphate (R02748, EC 2.4.2.1). Catalysed by purine-nucleoside phosphorylase: DJ013_13105.

This pathway is Metabolic pathways - Arcticibacterium luteifluviistationis.
KEGG pathway als01100
